One subsystem of Lreu_mlc3 (Lactobacillus_reuteri_MM41A_GEM), a genome-scale metabolic model of Limosilactobacillus reuteri: 9 reactions and 23 genes.
The model file names no subsystems; reactions are grouped by the subsystem or pathway that their identifiers have in BiGG, VMH, KEGG or MetaCyc, so a group may be only a fragment of its pathway.

reaction | equation | compartment | EC | gene rule | PMID
Citrate lyase | Citrate -> Acetate + Oxaloacetate | cytosol | 4.1.3.6 | (b0614_missing and ECM_RS0109800 and b0617_missing and ECM_RS0109795) or (ECM_RS0109805 and ECM_RS0109785 and ECM_RS0109790 and ECM_RS0109795 and ECM_RS0109800 and lp_1114_missing) | -
malate dehydrogenase | L-Malate + Nicotinamide adenine dinucleotide <-> H+ + Nicotinamide adenine dinucleotide - reduced + Oxaloacetate | cytosol | 1.1.1.299, 1.1.1.37 | ECM_RS0102185 | -
isocitrate dehydrogenase (NADP) | Isocitrate + Nicotinamide adenine dinucleotide phosphate <-> 2-Oxoglutarate + CO2 + Nicotinamide adenine dinucleotide phosphate - reduced | cytosol | 1.1.1.42 | ECM_RS0109580 | -
2-Oxogluterate dehydrogenase | 2-Oxoglutarate + Coenzyme A + Nicotinamide adenine dinucleotide -> CO2 + Nicotinamide adenine dinucleotide - reduced + Succinyl-CoA | cytosol | 1.2.1.52, 1.2.4.2, 1.8.1.4, 2.3.1.61 | ECM_RS0109445 and b0727_missing and b0726_missing | -
fumarate reductase | Fumarate + Menaquinol 7 -> Menaquinone 7 + Succinate | cytosol | 1.3.5.1 | ECM_RS0109760 and ECM_RS0108660 and ECM_RS0107250 and ECM_RS0108665 | -
Succinate dehydrogenase | Flavin adenine dinucleotide oxidized + Succinate <-> Flavin adenine dinucleotide reduced + Fumarate | cytosol | 1.3.5.1 | ECM_RS0108665 | -
Fumarate reductase | Fumarate + Menaquinol 8 -> Menaquinone 8 + Succinate | cytosol | - | b4153_missing and b4152_missing and b4151_missing and ECM_RS0109760 | -
Fumarate reductase | 2-Demethylmenaquinol 8 + Fumarate -> 2-Demethylmenaquinone 8 + Succinate | cytosol | 1.3.99.1 | b4153_missing and b4152_missing and b4151_missing and ECM_RS0109760 | -
Fumarase | Fumarate + H2O <-> L-Malate | cytosol | 4.2.1.2 | b4122_missing or b1612_missing or ECM_RS0109755 | -

Subsystem: Citric Acid Cycle